D-Glutamine and D-glutamate metabolism in Lacticaseibacillus casei LOCK919
Subsystem of Lactobacillus casei LOCK919 (Tjmoutinho/Lactobacillus), a genome-scale metabolic model of Lacticaseibacillus casei LOCK919. It holds 3 reactions and 3 genes.
The model file names no subsystems; reactions are grouped by the subsystem or pathway that their identifiers have in BiGG, VMH, KEGG or MetaCyc, so a group may be only a fragment of its pathway.

1. glutamate racemase (rxn00193_c), EC 5.1.1.3
   L-Glutamate <-> D-Glutamate  (cytosol)
   Genes: 1318635_._3_._peg_._897 or 1318635_._3_._peg_._105

2. UDP-N-acetylmuramoyl-L-alanine:D-glutamate ligase(ADP-forming) (rxn02008_c), EC 6.3.2.9
   ATP + D-Glutamate + UDP-N-acetylmuramoyl-L-alanine -> ADP + Phosphate + H+ + UDP-N-acetylmuramoyl-L-alanyl-D-glutamate  (cytosol)
   Genes: 1318635_._3_._peg_._1407

3. UDP-N-acetylmuramate:L-alanine ligase (ADP-forming) (rxn02286_c), EC 6.3.2.8
   ATP + L-Alanine + UDP-MurNAc -> ADP + Phosphate + H+ + UDP-N-acetylmuramoyl-L-alanine  (cytosol)

Genes: 1318635_._3_._peg_._1407, 1318635_._3_._peg_._897, 1318635_._3_._peg_._105